(aminomethyl)phosphonate degradation in Stanieria cyanosphaera
Subsystem of Stanieria-Cyanosphaera (paromita98/RECONSTRUCTION-OF-GENOME-SCALE-METABOLIC-MODEL), a genome-scale metabolic model of Stanieria cyanosphaera. It holds 6 reactions and 1 gene.

- H2O + PPi -> 2 Phosphate + H+ in the cytosol. diphosphate phosphohydrolase (EC 3.6.1.1), encoded by NC_019748_1_2192741_2193244.
- H2O + Triphosphate -> PPi + Phosphate + H+ in the cytosol. Triphosphate phosphohydrolase (EC 3.6.1.1), encoded by NC_019748_1_2192741_2193244.
- PRPP + Adenine -> PPi + H+ + AMP in the cytosol. AMP:diphosphate phospho-D-ribosyltransferase (EC 2.4.2.7), no gene assigned.
- PRPP + Guanine -> PPi + H+ + GMP in the cytosol. GMP:diphosphate 5-phospho-alpha-D-ribosyltransferase (EC 2.4.2.7), no gene assigned.
- PRPP + 5-Amino-4-imidazolecarboxyamide -> PPi + H+ + AICAR in the cytosol. 1-(5'-Phosphoribosyl)-5-amino-4-imidazolecarboxamide:pyrophosphate phosphoribosyltransferase (EC 2.4.2.7), no gene assigned.
- PPi + H+ + AICAR <-> PRPP + C04051 in the cytosol. adenine phosphoribosyltransferase (EC 2.4.2.7), no gene assigned.